Pathway: Metabolic pathways - Diaphorobacter sp. MNS-0 (part 1 of 5)
KEGG pathway dim01100
Organism: Diaphorobacter sp. MNS-0 (Prokaryotes > Bacteria > Betaproteobacteria > Diaphorobacter)
Genes are placed on KEGG's reference pathway by orthology. The organism may not use every step.
Only part of this genome's gene assignments is listed here.
Class: Pathway map

Fatty acid biosynthesis, elongation (module M00083, complete in this genome)
Step 1: Acetyl-[acyl-carrier protein] + Malonyl-[acyl-carrier protein] <=> Acetoacetyl-[acp]. Acetyl-[acyl-carrier protein] + Malonyl-[acyl-carrier protein] <=> Acetoacetyl-[acp] + CO2 + Acyl-carrier protein (R04355, EC 2.3.1.179, 2.3.1.41). Catalysed by 3-oxoacyl-[acyl-carrier-protein] synthase I: fabB (K2L43_02845); 3-oxoacyl-[acyl-carrier-protein] synthase II: fabF (K2L43_14100).
Step 2: Acetoacetyl-[acp] <=> (3R)-3-Hydroxybutanoyl-[acyl-carrier protein]. (3R)-3-Hydroxybutanoyl-[acyl-carrier protein] + NADP+ <=> Acetoacetyl-[acp] + NADPH + H+ (R04533, EC 1.1.1.100). Catalysed by 3-oxoacyl-[acyl-carrier protein] reductase: K2L43_17670.
Step 3: (3R)-3-Hydroxybutanoyl-[acyl-carrier protein] <=> But-2-enoyl-[acyl-carrier protein]. (3R)-3-Hydroxybutanoyl-[acyl-carrier protein] <=> But-2-enoyl-[acyl-carrier protein] + H2O (R04428, EC 4.2.1.59). Catalysed by 3-hydroxyacyl-[acyl-carrier protein] dehydratase / trans-2-decenoyl-[acyl-carrier protein] isomerase: fabA (K2L43_02840); 3-hydroxyacyl-[acyl-carrier-protein] dehydratase: fabZ (K2L43_07455).
Step 4: But-2-enoyl-[acyl-carrier protein] <=> Butyryl-[acp]. Butyryl-[acp] + NAD+ <=> But-2-enoyl-[acyl-carrier protein] + NADH + H+ (R04429, EC 1.3.1.9). Catalysed by enoyl-[acyl-carrier protein] reductase I: fabI (K2L43_10515). Alternatively: Butyryl-[acp] + NADP+ <=> But-2-enoyl-[acyl-carrier protein] + NADPH + H+ (R04430, EC 1.3.1.10). Catalysed by enoyl-[acyl-carrier protein] reductase I: fabI.
Step 5: Butyryl-[acp] + Malonyl-[acyl-carrier protein] <=> 3-Oxohexanoyl-[acp]. Butyryl-[acp] + Malonyl-[acyl-carrier protein] <=> 3-Oxohexanoyl-[acp] + CO2 + Acyl-carrier protein (R04952, EC 2.3.1.179, 2.3.1.41). Catalysed by 3-oxoacyl-[acyl-carrier-protein] synthase I: fabB; 3-oxoacyl-[acyl-carrier-protein] synthase II: fabF.
Step 6: 3-Oxohexanoyl-[acp] <=> (3R)-3-Hydroxyhexanoyl-[acyl-carrier protein]. (3R)-3-Hydroxyhexanoyl-[acyl-carrier protein] + NADP+ <=> 3-Oxohexanoyl-[acp] + NADPH + H+ (R04953, EC 1.1.1.100). Catalysed by 3-oxoacyl-[acyl-carrier protein] reductase: K2L43_17670.
Step 7: (3R)-3-Hydroxyhexanoyl-[acyl-carrier protein] <=> trans-Hex-2-enoyl-[acp]. (3R)-3-Hydroxyhexanoyl-[acyl-carrier protein] <=> trans-Hex-2-enoyl-[acp] + H2O (R04954, EC 4.2.1.59). Catalysed by 3-hydroxyacyl-[acyl-carrier protein] dehydratase / trans-2-decenoyl-[acyl-carrier protein] isomerase: fabA; 3-hydroxyacyl-[acyl-carrier-protein] dehydratase: fabZ.
Step 8: trans-Hex-2-enoyl-[acp] <=> Hexanoyl-[acp]. Hexanoyl-[acp] + NAD+ <=> trans-Hex-2-enoyl-[acp] + NADH + H+ (R04955, EC 1.3.1.9). Catalysed by enoyl-[acyl-carrier protein] reductase I: fabI. Alternatively: Hexanoyl-[acp] + NADP+ <=> trans-Hex-2-enoyl-[acp] + NADPH + H+ (R04956, EC 1.3.1.10). Catalysed by enoyl-[acyl-carrier protein] reductase I: fabI.
Step 9: Hexanoyl-[acp] + Malonyl-[acyl-carrier protein] <=> 3-Oxooctanoyl-[acp]. Hexanoyl-[acp] + Malonyl-[acyl-carrier protein] <=> 3-Oxooctanoyl-[acp] + CO2 + Acyl-carrier protein (R04957, EC 2.3.1.179, 2.3.1.41). Catalysed by 3-oxoacyl-[acyl-carrier-protein] synthase I: fabB; 3-oxoacyl-[acyl-carrier-protein] synthase II: fabF.
Step 10: 3-Oxooctanoyl-[acp] <=> (3R)-3-Hydroxyoctanoyl-[acyl-carrier protein]. (3R)-3-Hydroxyoctanoyl-[acyl-carrier protein] + NADP+ <=> 3-Oxooctanoyl-[acp] + NADPH + H+ (R04536, EC 1.1.1.100). Catalysed by 3-oxoacyl-[acyl-carrier protein] reductase: K2L43_17670.
Step 11: (3R)-3-Hydroxyoctanoyl-[acyl-carrier protein] <=> trans-Oct-2-enoyl-[acp]. (3R)-3-Hydroxyoctanoyl-[acyl-carrier protein] <=> trans-Oct-2-enoyl-[acp] + H2O (R04537, EC 4.2.1.59). Catalysed by 3-hydroxyacyl-[acyl-carrier protein] dehydratase / trans-2-decenoyl-[acyl-carrier protein] isomerase: fabA; 3-hydroxyacyl-[acyl-carrier-protein] dehydratase: fabZ.
Step 12: trans-Oct-2-enoyl-[acp] <=> Octanoyl-[acp]. Octanoyl-[acp] + NAD+ <=> trans-Oct-2-enoyl-[acp] + NADH + H+ (R04958, EC 1.3.1.9). Catalysed by enoyl-[acyl-carrier protein] reductase I: fabI. Alternatively: Octanoyl-[acp] + NADP+ <=> trans-Oct-2-enoyl-[acp] + NADPH + H+ (R04959, EC 1.3.1.10). Catalysed by enoyl-[acyl-carrier protein] reductase I: fabI.
Step 13: Octanoyl-[acp] + Malonyl-[acyl-carrier protein] <=> 3-Oxodecanoyl-[acp]. Octanoyl-[acp] + Malonyl-[acyl-carrier protein] <=> 3-Oxodecanoyl-[acp] + CO2 + Acyl-carrier protein (R04960, EC 2.3.1.179, 2.3.1.41). Catalysed by 3-oxoacyl-[acyl-carrier-protein] synthase I: fabB; 3-oxoacyl-[acyl-carrier-protein] synthase II: fabF.
Step 14: 3-Oxodecanoyl-[acp] <=> (3R)-3-Hydroxydecanoyl-[acyl-carrier protein]. (3R)-3-Hydroxydecanoyl-[acyl-carrier protein] + NADP+ <=> 3-Oxodecanoyl-[acp] + NADPH (R04534, EC 1.1.1.100). Catalysed by 3-oxoacyl-[acyl-carrier protein] reductase: K2L43_17670.
Step 15: (3R)-3-Hydroxydecanoyl-[acyl-carrier protein] <=> trans-Dec-2-enoyl-[acp]. (3R)-3-Hydroxydecanoyl-[acyl-carrier protein] <=> trans-Dec-2-enoyl-[acp] + H2O (R04535, EC 4.2.1.59). Catalysed by 3-hydroxyacyl-[acyl-carrier protein] dehydratase / trans-2-decenoyl-[acyl-carrier protein] isomerase: fabA; 3-hydroxyacyl-[acyl-carrier-protein] dehydratase: fabZ.
Step 16: trans-Dec-2-enoyl-[acp] <=> Decanoyl-[acp]. Decanoyl-[acp] + NAD+ <=> trans-Dec-2-enoyl-[acp] + NADH + H+ (R04961, EC 1.3.1.9). Catalysed by enoyl-[acyl-carrier protein] reductase I: fabI. Alternatively: Decanoyl-[acp] + NADP+ <=> trans-Dec-2-enoyl-[acp] + NADPH + H+ (R04962, EC 1.3.1.10). Catalysed by enoyl-[acyl-carrier protein] reductase I: fabI.
Step 17: Decanoyl-[acp] + Malonyl-[acyl-carrier protein] <=> 3-Oxododecanoyl-[acp]. Decanoyl-[acp] + Malonyl-[acyl-carrier protein] <=> 3-Oxododecanoyl-[acp] + CO2 + Acyl-carrier protein (R04963, EC 2.3.1.179, 2.3.1.41). Catalysed by 3-oxoacyl-[acyl-carrier-protein] synthase I: fabB; 3-oxoacyl-[acyl-carrier-protein] synthase II: fabF.
Step 18: 3-Oxododecanoyl-[acp] <=> (3R)-3-Hydroxydodecanoyl-[acyl-carrier protein]. (3R)-3-Hydroxydodecanoyl-[acyl-carrier protein] + NADP+ <=> 3-Oxododecanoyl-[acp] + NADPH + H+ (R04964, EC 1.1.1.100). Catalysed by 3-oxoacyl-[acyl-carrier protein] reductase: K2L43_17670.
Step 19: (3R)-3-Hydroxydodecanoyl-[acyl-carrier protein] <=> trans-Dodec-2-enoyl-[acp]. (3R)-3-Hydroxydodecanoyl-[acyl-carrier protein] <=> trans-Dodec-2-enoyl-[acp] + H2O (R04965, EC 4.2.1.59). Catalysed by 3-hydroxyacyl-[acyl-carrier protein] dehydratase / trans-2-decenoyl-[acyl-carrier protein] isomerase: fabA; 3-hydroxyacyl-[acyl-carrier-protein] dehydratase: fabZ.
Step 20: trans-Dodec-2-enoyl-[acp] <=> Dodecanoyl-[acyl-carrier protein]. Dodecanoyl-[acyl-carrier protein] + NAD+ <=> trans-Dodec-2-enoyl-[acp] + NADH + H+ (R04724, EC 1.3.1.9). Catalysed by enoyl-[acyl-carrier protein] reductase I: fabI. Alternatively: Dodecanoyl-[acyl-carrier protein] + NADP+ <=> trans-Dodec-2-enoyl-[acp] + NADPH + H+ (R04725, EC 1.3.1.10). Catalysed by enoyl-[acyl-carrier protein] reductase I: fabI.
Step 21: Dodecanoyl-[acyl-carrier protein] + Malonyl-[acyl-carrier protein] <=> 3-Oxotetradecanoyl-[acp]. Dodecanoyl-[acyl-carrier protein] + Malonyl-[acyl-carrier protein] <=> 3-Oxotetradecanoyl-[acp] + CO2 + Acyl-carrier protein (R04726, EC 2.3.1.179, 2.3.1.41). Catalysed by 3-oxoacyl-[acyl-carrier-protein] synthase I: fabB; 3-oxoacyl-[acyl-carrier-protein] synthase II: fabF.
Step 22: 3-Oxotetradecanoyl-[acp] <=> (3R)-3-Hydroxytetradecanoyl-[acyl-carrier protein]. (3R)-3-Hydroxytetradecanoyl-[acyl-carrier protein] + NADP+ <=> 3-Oxotetradecanoyl-[acp] + NADPH + H+ (R04566, EC 1.1.1.100). Catalysed by 3-oxoacyl-[acyl-carrier protein] reductase: K2L43_17670.
Step 23: (3R)-3-Hydroxytetradecanoyl-[acyl-carrier protein] <=> trans-Tetradec-2-enoyl-[acp]. (3R)-3-Hydroxytetradecanoyl-[acyl-carrier protein] <=> trans-Tetradec-2-enoyl-[acp] + H2O (R04568, EC 4.2.1.59). Catalysed by 3-hydroxyacyl-[acyl-carrier protein] dehydratase / trans-2-decenoyl-[acyl-carrier protein] isomerase: fabA; 3-hydroxyacyl-[acyl-carrier-protein] dehydratase: fabZ.
Step 24: trans-Tetradec-2-enoyl-[acp] <=> Tetradecanoyl-[acp]. Tetradecanoyl-[acp] + NAD+ <=> trans-Tetradec-2-enoyl-[acp] + NADH + H+ (R04966, EC 1.3.1.9). Catalysed by enoyl-[acyl-carrier protein] reductase I: fabI. Alternatively: Tetradecanoyl-[acp] + NADP+ <=> trans-Tetradec-2-enoyl-[acp] + NADPH + H+ (R04967, EC 1.3.1.10). Catalysed by enoyl-[acyl-carrier protein] reductase I: fabI.
Step 25: Tetradecanoyl-[acp] + Malonyl-[acyl-carrier protein] <=> 3-Oxohexadecanoyl-[acp]. Tetradecanoyl-[acp] + Malonyl-[acyl-carrier protein] <=> 3-Oxohexadecanoyl-[acp] + CO2 + Acyl-carrier protein (R04968, EC 2.3.1.179, 2.3.1.41). Catalysed by 3-oxoacyl-[acyl-carrier-protein] synthase I: fabB; 3-oxoacyl-[acyl-carrier-protein] synthase II: fabF.
Step 26: 3-Oxohexadecanoyl-[acp] <=> (3R)-3-Hydroxypalmitoyl-[acyl-carrier protein]. (3R)-3-Hydroxypalmitoyl-[acyl-carrier protein] + NADP+ <=> 3-Oxohexadecanoyl-[acp] + NADPH + H+ (R04543, EC 1.1.1.100). Catalysed by 3-oxoacyl-[acyl-carrier protein] reductase: K2L43_17670.
Step 27: (3R)-3-Hydroxypalmitoyl-[acyl-carrier protein] <=> trans-Hexadec-2-enoyl-[acp]. (3R)-3-Hydroxypalmitoyl-[acyl-carrier protein] <=> trans-Hexadec-2-enoyl-[acp] + H2O (R04544, EC 4.2.1.59). Catalysed by 3-hydroxyacyl-[acyl-carrier protein] dehydratase / trans-2-decenoyl-[acyl-carrier protein] isomerase: fabA; 3-hydroxyacyl-[acyl-carrier-protein] dehydratase: fabZ.
Step 28: trans-Hexadec-2-enoyl-[acp] <=> Hexadecanoyl-[acp]. Hexadecanoyl-[acp] + NAD+ <=> trans-Hexadec-2-enoyl-[acp] + NADH + H+ (R04969, EC 1.3.1.9). Catalysed by enoyl-[acyl-carrier protein] reductase I: fabI. Alternatively: Hexadecanoyl-[acp] + NADP+ <=> trans-Hexadec-2-enoyl-[acp] + NADPH + H+ (R04970, EC 1.3.1.10). Catalysed by enoyl-[acyl-carrier protein] reductase I: fabI.

De novo purine biosynthesis, PRPP + glutamine => IMP (module M00048, complete in this genome)
Step 1: 5-Phospho-alpha-D-ribose 1-diphosphate + L-Glutamine <=> 5-Phosphoribosylamine. 5-Phosphoribosylamine + Diphosphate + L-Glutamate <=> L-Glutamine + 5-Phospho-alpha-D-ribose 1-diphosphate + H2O (R01072, EC 2.4.2.14). Catalysed by amidophosphoribosyltransferase: purF (K2L43_11610).
Step 2: 5-Phosphoribosylamine <=> 5'-Phosphoribosylglycinamide. ATP + 5-Phosphoribosylamine + Glycine <=> ADP + Orthophosphate + 5'-Phosphoribosylglycinamide (R04144, EC 6.3.4.13). Catalysed by phosphoribosylamine---glycine ligase: purD (K2L43_10295).
Step 3: 5'-Phosphoribosylglycinamide <=> 5'-Phosphoribosyl-N-formylglycinamide. 10-Formyltetrahydrofolate + 5'-Phosphoribosylglycinamide <=> Tetrahydrofolate + 5'-Phosphoribosyl-N-formylglycinamide (R04325, EC 2.1.2.2). Catalysed by phosphoribosylglycinamide formyltransferase 1: purN (K2L43_14595).
Step 4: 5'-Phosphoribosyl-N-formylglycinamide <=> 2-(Formamido)-N1-(5'-phosphoribosyl)acetamidine. ATP + 5'-Phosphoribosyl-N-formylglycinamide + L-Glutamine + H2O <=> ADP + Orthophosphate + 2-(Formamido)-N1-(5'-phosphoribosyl)acetamidine + L-Glutamate (R04463, EC 6.3.5.3). Catalysed by phosphoribosylformylglycinamidine synthase: purL (K2L43_08735).
Step 5: 2-(Formamido)-N1-(5'-phosphoribosyl)acetamidine <=> Aminoimidazole ribotide. ATP + 2-(Formamido)-N1-(5'-phosphoribosyl)acetamidine <=> ADP + Orthophosphate + Aminoimidazole ribotide (R04208, EC 6.3.3.1). Catalysed by phosphoribosylformylglycinamidine cyclo-ligase: purM (K2L43_13045).
Step 6: Aminoimidazole ribotide <=> 5-Carboxyamino-1-(5-phospho-D-ribosyl)imidazole. ATP + Aminoimidazole ribotide + HCO3- <=> ADP + Orthophosphate + 5-Carboxyamino-1-(5-phospho-D-ribosyl)imidazole (R07404, EC 6.3.4.18). Catalysed by 5-(carboxyamino)imidazole ribonucleotide synthase: K2L43_17420.
Step 7: 5-Carboxyamino-1-(5-phospho-D-ribosyl)imidazole <=> 1-(5-Phospho-D-ribosyl)-5-amino-4-imidazolecarboxylate (R07405, EC 5.4.99.18). Catalysed by 5-(carboxyamino)imidazole ribonucleotide mutase: purE (K2L43_17415).
Step 8: 1-(5-Phospho-D-ribosyl)-5-amino-4-imidazolecarboxylate <=> 1-(5'-Phosphoribosyl)-5-amino-4-(N-succinocarboxamide)-imidazole. Reaction R04591.
Step 9: 1-(5'-Phosphoribosyl)-5-amino-4-(N-succinocarboxamide)-imidazole <=> 1-(5'-Phosphoribosyl)-5-amino-4-imidazolecarboxamide. 1-(5'-Phosphoribosyl)-5-amino-4-(N-succinocarboxamide)-imidazole <=> Fumarate + 1-(5'-Phosphoribosyl)-5-amino-4-imidazolecarboxamide (R04559, EC 4.3.2.2). Catalysed by adenylosuccinate lyase: purB (K2L43_17925).
Step 10: 1-(5'-Phosphoribosyl)-5-amino-4-imidazolecarboxamide <=> 1-(5'-Phosphoribosyl)-5-formamido-4-imidazolecarboxamide. 10-Formyltetrahydrofolate + 1-(5'-Phosphoribosyl)-5-amino-4-imidazolecarboxamide <=> Tetrahydrofolate + 1-(5'-Phosphoribosyl)-5-formamido-4-imidazolecarboxamide (R04560, EC 2.1.2.3). Catalysed by phosphoribosylaminoimidazolecarboxamide formyltransferase / IMP cyclohydrolase: purH (K2L43_15515).
Step 11: 1-(5'-Phosphoribosyl)-5-formamido-4-imidazolecarboxamide <=> IMP. IMP + H2O <=> 1-(5'-Phosphoribosyl)-5-formamido-4-imidazolecarboxamide (R01127, EC 3.5.4.10). Catalysed by phosphoribosylaminoimidazolecarboxamide formyltransferase / IMP cyclohydrolase: purH.

Valine/isoleucine biosynthesis, pyruvate => valine / 2-oxobutanoate => isoleucine (module M00019, complete in this genome)
Step 1: Pyruvate <=> (S)-2-Acetolactate. (S)-2-Acetolactate + CO2 <=> 2 Pyruvate (R00226, EC 2.2.1.6). Catalysed by acetolactate synthase I/III small subunit: ilvN (K2L43_10815).
Step 2: (S)-2-Acetolactate <=> 3-Hydroxy-3-methyl-2-oxobutanoic acid (R05071, EC 1.1.1.86). Catalysed by ketol-acid reductoisomerase: ilvC (K2L43_10810).
Step 3: 3-Hydroxy-3-methyl-2-oxobutanoic acid => (R)-2,3-Dihydroxy-3-methylbutanoate. (R)-2,3-Dihydroxy-3-methylbutanoate + NADP+ <=> 3-Hydroxy-3-methyl-2-oxobutanoic acid + NADPH + H+ (R04440, EC 1.1.1.86). Catalysed by ketol-acid reductoisomerase: ilvC.
Alternative to steps 2-3: (S)-2-Acetolactate => (R)-2,3-Dihydroxy-3-methylbutanoate. (R)-2,3-Dihydroxy-3-methylbutanoate + NADP+ <=> (S)-2-Acetolactate + NADPH + H+ (R04439, EC 1.1.1.86). Catalysed by ketol-acid reductoisomerase: ilvC.
Step 4: (R)-2,3-Dihydroxy-3-methylbutanoate <=> 3-Methyl-2-oxobutanoic acid. (R)-2,3-Dihydroxy-3-methylbutanoate <=> 3-Methyl-2-oxobutanoic acid + H2O (R04441, EC 4.2.1.9). Catalysed by dihydroxy-acid dehydratase: ilvD (K2L43_05490), ilvD (K2L43_05495).
Step 5: 3-Methyl-2-oxobutanoic acid <=> L-Valine. Reaction R01214.
Step 6: New starting compound: 2-Oxobutanoate <=> (S)-2-Aceto-2-hydroxybutanoate. Pyruvate + 2-Oxobutanoate <=> (S)-2-Aceto-2-hydroxybutanoate + CO2 (R08648, EC 2.2.1.6). Catalysed by acetolactate synthase I/III small subunit: ilvN.
Step 7: (S)-2-Aceto-2-hydroxybutanoate <=> (R)-3-Hydroxy-3-methyl-2-oxopentanoate (R05069, EC 1.1.1.86). Catalysed by ketol-acid reductoisomerase: ilvC.
Step 8: (R)-3-Hydroxy-3-methyl-2-oxopentanoate => (R)-2,3-Dihydroxy-3-methylpentanoate. (R)-2,3-Dihydroxy-3-methylpentanoate + NADP+ <=> (R)-3-Hydroxy-3-methyl-2-oxopentanoate + NADPH + H+ (R05068, EC 1.1.1.86). Catalysed by ketol-acid reductoisomerase: ilvC.
Step 9: (R)-2,3-Dihydroxy-3-methylpentanoate <=> (S)-3-Methyl-2-oxopentanoic acid. (R)-2,3-Dihydroxy-3-methylpentanoate <=> (S)-3-Methyl-2-oxopentanoic acid + H2O (R05070, EC 4.2.1.9). Catalysed by dihydroxy-acid dehydratase: ilvD.
Step 10: (S)-3-Methyl-2-oxopentanoic acid <=> L-Isoleucine. Reaction R02199.

Lysine biosynthesis, succinyl-DAP pathway, aspartate => lysine (module M00016, complete in this genome)
Step 1: L-Aspartate <=> 4-Phospho-L-aspartate. Reaction R00480.
Step 2: 4-Phospho-L-aspartate <=> L-Aspartate 4-semialdehyde. L-Aspartate 4-semialdehyde + Orthophosphate + NADP+ <=> 4-Phospho-L-aspartate + NADPH + H+ (R02291, EC 1.2.1.11). Catalysed by aspartate-semialdehyde dehydrogenase: asd (K2L43_13840).
Step 3: L-Aspartate 4-semialdehyde <=> (2S,4S)-4-Hydroxy-2,3,4,5-tetrahydrodipicolinate. L-Aspartate 4-semialdehyde + Pyruvate <=> (2S,4S)-4-Hydroxy-2,3,4,5-tetrahydrodipicolinate + H2O (R10147, EC 4.3.3.7). Catalysed by 4-hydroxy-tetrahydrodipicolinate synthase: dapA (K2L43_05195).
Step 4: (2S,4S)-4-Hydroxy-2,3,4,5-tetrahydrodipicolinate <=> 2,3,4,5-Tetrahydrodipicolinate. 2,3,4,5-Tetrahydrodipicolinate + NAD+ + H2O <=> (2S,4S)-4-Hydroxy-2,3,4,5-tetrahydrodipicolinate + NADH + H+ (R04198, EC 1.17.1.8). Catalysed by 4-hydroxy-tetrahydrodipicolinate reductase: dapB (K2L43_17355). Alternatively: 2,3,4,5-Tetrahydrodipicolinate + NADP+ + H2O <=> (2S,4S)-4-Hydroxy-2,3,4,5-tetrahydrodipicolinate + NADPH + H+ (R04199, EC 1.17.1.8). Catalysed by 4-hydroxy-tetrahydrodipicolinate reductase: dapB.
Step 5: 2,3,4,5-Tetrahydrodipicolinate <=> N-Succinyl-2-L-amino-6-oxoheptanedioate. Succinyl-CoA + 2,3,4,5-Tetrahydrodipicolinate + H2O <=> CoA + N-Succinyl-2-L-amino-6-oxoheptanedioate (R04365, EC 2.3.1.117). Catalysed by 2,3,4,5-tetrahydropyridine-2,6-dicarboxylate N-succinyltransferase: dapD (K2L43_09315).
Step 6: N-Succinyl-2-L-amino-6-oxoheptanedioate <=> N-Succinyl-LL-2,6-diaminoheptanedioate. N-Succinyl-LL-2,6-diaminoheptanedioate + 2-Oxoglutarate <=> N-Succinyl-2-L-amino-6-oxoheptanedioate + L-Glutamate (R04475, EC 2.6.1.17). Catalysed by N-succinyldiaminopimelate aminotransferase: dapC (K2L43_09320).
Step 7: N-Succinyl-LL-2,6-diaminoheptanedioate <=> LL-2,6-Diaminoheptanedioate. N-Succinyl-LL-2,6-diaminoheptanedioate + H2O <=> Succinate + LL-2,6-Diaminoheptanedioate (R02734, EC 3.5.1.18). Catalysed by succinyl-diaminopimelate desuccinylase: dapE (K2L43_09305).
Step 8: LL-2,6-Diaminoheptanedioate <=> meso-2,6-Diaminoheptanedioate (R02735, EC 5.1.1.7). Catalysed by diaminopimelate epimerase: dapF (K2L43_16120).
Step 9: meso-2,6-Diaminoheptanedioate <=> L-Lysine. meso-2,6-Diaminoheptanedioate <=> L-Lysine + CO2 (R00451, EC 4.1.1.20). Catalysed by diaminopimelate decarboxylase: lysA (K2L43_03790).

Heme biosynthesis, plants and bacteria, glutamate => heme (module M00121, complete in this genome)
Step 1: L-Glutamate <=> L-Glutamyl-tRNA(Glu). tRNA(Glu) + L-Glutamate + ATP <=> L-Glutamyl-tRNA(Glu) + Diphosphate + AMP (R05578, EC 6.1.1.17). Catalysed by glutamyl-tRNA synthetase: gltX (K2L43_11600).
Step 2: L-Glutamyl-tRNA(Glu) <=> (S)-4-Amino-5-oxopentanoate. L-Glutamyl-tRNA(Glu) + NADPH + H+ <=> (S)-4-Amino-5-oxopentanoate + tRNA(Glu) + NADP+ (R04109, EC 1.2.1.70). Catalysed by glutamyl-tRNA reductase: hemA (K2L43_04455).
Step 3: (S)-4-Amino-5-oxopentanoate <=> 5-Aminolevulinate. 5-Aminolevulinate <=> (S)-4-Amino-5-oxopentanoate (R02272, EC 5.4.3.8). Catalysed by glutamate-1-semialdehyde 2,1-aminomutase: hemL (K2L43_15500).
Step 4: 5-Aminolevulinate <=> Porphobilinogen. 2 5-Aminolevulinate <=> Porphobilinogen + 2 H2O (R00036, EC 4.2.1.24). Catalysed by porphobilinogen synthase: hemB (K2L43_01535).
Step 5: Porphobilinogen <=> Hydroxymethylbilane. 4 Porphobilinogen + H2O <=> Hydroxymethylbilane + 4 Ammonia (R00084, EC 2.5.1.61). Catalysed by hydroxymethylbilane synthase: hemC (K2L43_12380).
Step 6: Hydroxymethylbilane <=> Uroporphyrinogen III. Reaction R03165.
Step 7: Uroporphyrinogen III <=> Coproporphyrinogen III. Uroporphyrinogen III <=> Coproporphyrinogen III + 4 CO2 (R03197, EC 4.1.1.37). Catalysed by uroporphyrinogen decarboxylase: hemE (K2L43_17005).
Step 8: Coproporphyrinogen III <=> Protoporphyrinogen IX. Coproporphyrinogen III + Oxygen <=> Protoporphyrinogen IX + 2 CO2 + 2 H2O (R03220, EC 1.3.3.3). Catalysed by coproporphyrinogen III oxidase: hemF (K2L43_10290). Alternatively: Coproporphyrinogen III + 2 S-Adenosyl-L-methionine <=> Protoporphyrinogen IX + 2 CO2 + 2 L-Methionine + 2 5'-Deoxyadenosine (R06895, EC 1.3.98.3). Catalysed by oxygen-independent coproporphyrinogen III oxidase: hemN (K2L43_05600).
Step 9: Protoporphyrinogen IX <=> Protoporphyrin. Reaction R03222 or R09489 or R12605.
Step 10: Protoporphyrin <=> Heme. Protoporphyrin + Fe2+ <=> Heme + 2 H+ (R00310, EC 4.98.1.1). Catalysed by protoporphyrin/coproporphyrin ferrochelatase: hemH (K2L43_11325).

Histidine biosynthesis, PRPP => histidine (module M00026, complete in this genome)
Step 1: 5-Phospho-alpha-D-ribose 1-diphosphate <=> 1-(5-Phospho-D-ribosyl)-ATP. 1-(5-Phospho-D-ribosyl)-ATP + Diphosphate <=> ATP + 5-Phospho-alpha-D-ribose 1-diphosphate (R01071, EC 2.4.2.17). Catalysed by ATP phosphoribosyltransferase: hisG (K2L43_03955).
Step 2: 1-(5-Phospho-D-ribosyl)-ATP <=> Phosphoribosyl-AMP. Reaction R04035.
Step 3: Phosphoribosyl-AMP <=> 5-(5-Phospho-D-ribosylaminoformimino)-1-(5-phosphoribosyl)-imidazole-4-carboxamide. Phosphoribosyl-AMP + H2O <=> 5-(5-Phospho-D-ribosylaminoformimino)-1-(5-phosphoribosyl)-imidazole-4-carboxamide (R04037, EC 3.5.4.19). Catalysed by phosphoribosyl-AMP cyclohydrolase: hisI (K2L43_04040).
Step 4: 5-(5-Phospho-D-ribosylaminoformimino)-1-(5-phosphoribosyl)-imidazole-4-carboxamide <=> N-(5'-Phospho-D-1'-ribulosylformimino)-5-amino-1-(5''-phospho-D-ribosyl)-4-imidazolecarboxamide (R04640, EC 5.3.1.16). Catalysed by phosphoribosylformimino-5-aminoimidazole carboxamide ribotide isomerase: hisA (K2L43_03985).
Step 5: N-(5'-Phospho-D-1'-ribulosylformimino)-5-amino-1-(5''-phospho-D-ribosyl)-4-imidazolecarboxamide <=> D-erythro-1-(Imidazol-4-yl)glycerol 3-phosphate. N-(5'-Phospho-D-1'-ribulosylformimino)-5-amino-1-(5''-phospho-D-ribosyl)-4-imidazolecarboxamide + L-Glutamine <=> D-erythro-1-(Imidazol-4-yl)glycerol 3-phosphate + 1-(5'-Phosphoribosyl)-5-amino-4-imidazolecarboxamide + L-Glutamate (R04558, EC 4.3.2.10). Catalysed by imidazole glycerol-phosphate synthase subunit HisF: hisF (K2L43_04035); imidazole glycerol-phosphate synthase subunit HisH: hisH (K2L43_03980).
Step 6: D-erythro-1-(Imidazol-4-yl)glycerol 3-phosphate <=> 3-(Imidazol-4-yl)-2-oxopropyl phosphate. D-erythro-1-(Imidazol-4-yl)glycerol 3-phosphate <=> 3-(Imidazol-4-yl)-2-oxopropyl phosphate + H2O (R03457, EC 4.2.1.19). Catalysed by imidazoleglycerol-phosphate dehydratase: hisB (K2L43_03975).
Step 7: 3-(Imidazol-4-yl)-2-oxopropyl phosphate <=> L-Histidinol phosphate. Reaction R03243.
Step 8: L-Histidinol phosphate <=> L-Histidinol. Reaction R03013.
Step 9: L-Histidinol <=> L-Histidinal. L-Histidinol + NAD+ <=> L-Histidinal + NADH + H+ (R03012, EC 1.1.1.23). Catalysed by histidinol dehydrogenase: hisD (K2L43_03960).
Step 10: L-Histidinal <=> L-Histidine. L-Histidinal + H2O + NAD+ <=> L-Histidine + NADH + H+ (R01163, EC 1.1.1.23). Catalysed by histidinol dehydrogenase: hisD.

Glycolysis (Embden-Meyerhof pathway), glucose => pyruvate (module M00001, complete in this genome)
Step 1: alpha-D-Glucose <=> alpha-D-Glucose 6-phosphate. Reaction R01786 or R02189 or R09085.
Step 2: alpha-D-Glucose 6-phosphate <=> D-Fructose 6-phosphate (R13199, EC 5.3.1.9). Catalysed by glucose-6-phosphate isomerase: pgi (K2L43_03700).
Step 3: D-Fructose 6-phosphate <=> D-Fructose 1,6-bisphosphate. Reaction R00756 or R05805.
Step 4: D-Fructose 1,6-bisphosphate <=> Glycerone phosphate + D-Glyceraldehyde 3-phosphate (R01068, EC 4.1.2.13). Catalysed by fructose-bisphosphate aldolase, class II: fba (K2L43_17520).
Step 5: Glycerone phosphate <=> D-Glyceraldehyde 3-phosphate. D-Glyceraldehyde 3-phosphate <=> Glycerone phosphate (R01015, EC 5.3.1.1). Catalysed by triosephosphate isomerase (TIM): tpiA (K2L43_04915).
Step 6: D-Glyceraldehyde 3-phosphate <=> 3-Phospho-D-glyceroyl phosphate. D-Glyceraldehyde 3-phosphate + Orthophosphate + NAD+ <=> 3-Phospho-D-glyceroyl phosphate + NADH + H+ (R01061, EC 1.2.1.12). Catalysed by glyceraldehyde 3-phosphate dehydrogenase (phosphorylating): gap (K2L43_17585).
Step 7: 3-Phospho-D-glyceroyl phosphate <=> 3-Phospho-D-glycerate. Reaction R01512.
Step 8: 3-Phospho-D-glycerate <=> 2-Phospho-D-glycerate. 2-Phospho-D-glycerate <=> 3-Phospho-D-glycerate (R01518, EC 5.4.2.11). Catalysed by 2,3-bisphosphoglycerate-dependent phosphoglycerate mutase: gpmA (K2L43_15120).
Step 9: 2-Phospho-D-glycerate <=> Phosphoenolpyruvate. 2-Phospho-D-glycerate <=> Phosphoenolpyruvate + H2O (R00658, EC 4.2.1.11). Catalysed by enolase 1/2/3: eno (K2L43_05130).
Step 10: Phosphoenolpyruvate <=> Pyruvate. ATP + Pyruvate <=> ADP + Phosphoenolpyruvate (R00200, EC 2.7.1.40). Catalysed by pyruvate kinase: pyk (K2L43_17525).

Methylcitrate cycle (module M00982, complete in this genome)
Step 1: Oxaloacetate + Propanoyl-CoA <=> 2-Methylcitrate. 2-Methylcitrate + CoA <=> Propanoyl-CoA + Oxaloacetate + H2O (R00931, EC 2.3.3.5). Catalysed by 2-methylcitrate synthase: prpC (K2L43_11410).
Step 2: 2-Methylcitrate <=> 2-Methyl-trans-aconitate. 2-Methylcitrate <=> 2-Methyl-trans-aconitate + H2O (R11263, EC 4.2.1.117). Catalysed by 2-methylcitrate dehydratase (2-methyl-trans-aconitate forming): acnD (K2L43_11415).
Step 3: 2-Methyl-trans-aconitate <=> (Z)-But-2-ene-1,2,3-tricarboxylate (R11264, EC 5.3.3.-). Catalysed by 2-methylaconitate isomerase: prpF (K2L43_11420).
Step 4: (Z)-But-2-ene-1,2,3-tricarboxylate <=> (2S,3R)-3-Hydroxybutane-1,2,3-tricarboxylate. (2S,3R)-3-Hydroxybutane-1,2,3-tricarboxylate <=> (Z)-But-2-ene-1,2,3-tricarboxylate + H2O (R04425, EC 4.2.1.99). Catalysed by aconitate hydratase 2 / 2-methylisocitrate dehydratase: acnB (K2L43_11875).
Step 5: (2S,3R)-3-Hydroxybutane-1,2,3-tricarboxylate <=> Succinate. (2S,3R)-3-Hydroxybutane-1,2,3-tricarboxylate <=> Pyruvate + Succinate (R00409, EC 4.1.3.30). Catalysed by isocitrate/methylisocitrate lyase: aceA (K2L43_08165).
Step 6: Succinate <=> Fumarate. Quinone + Succinate <=> Hydroquinone + Fumarate (R02164, EC 1.3.5.1). Catalysed by succinate dehydrogenase flavoprotein subunit: sdhA (K2L43_11915); succinate dehydrogenase cytochrome b subunit: sdhC (K2L43_11905); succinate dehydrogenase membrane anchor subunit: sdhD (K2L43_11910).
Step 7: Fumarate <=> (S)-Malate. (S)-Malate <=> Fumarate + H2O (R01082, EC 4.2.1.2). Catalysed by fumarate hydratase, class II: fumC (K2L43_05430).
Step 8: (S)-Malate <=> Oxaloacetate. Reaction R00342 or R00361.

UDP-MurNAc biosynthesis, Fru-6P => UDP-MurNAc (module M00995, complete in this genome)
Step 1: D-Fructose 6-phosphate <=> D-Glucosamine 6-phosphate. L-Glutamine + D-Fructose 6-phosphate <=> L-Glutamate + D-Glucosamine 6-phosphate (R00768, EC 2.6.1.16). Catalysed by glutamine---fructose-6-phosphate transaminase (isomerizing): glmS (K2L43_03425).
Step 2: D-Glucosamine 6-phosphate <=> alpha-D-Glucosamine 1-phosphate. alpha-D-Glucosamine 1-phosphate <=> D-Glucosamine 6-phosphate (R02060, EC 5.4.2.10). Catalysed by phosphoglucosamine mutase: glmM (K2L43_08270).
Step 3: alpha-D-Glucosamine 1-phosphate <=> N-Acetyl-alpha-D-glucosamine 1-phosphate. Acetyl-CoA + alpha-D-Glucosamine 1-phosphate <=> CoA + N-Acetyl-alpha-D-glucosamine 1-phosphate (R05332, EC 2.3.1.157). Catalysed by bifunctional UDP-N-acetylglucosamine pyrophosphorylase / glucosamine-1-phosphate N-acetyltransferase: glmU (K2L43_03400).
Step 4: N-Acetyl-alpha-D-glucosamine 1-phosphate <=> UDP-N-acetyl-alpha-D-glucosamine. UTP + N-Acetyl-alpha-D-glucosamine 1-phosphate <=> Diphosphate + UDP-N-acetyl-alpha-D-glucosamine (R00416, EC 2.7.7.23). Catalysed by bifunctional UDP-N-acetylglucosamine pyrophosphorylase / glucosamine-1-phosphate N-acetyltransferase: glmU.
Step 5: UDP-N-acetyl-alpha-D-glucosamine <=> UDP-N-acetyl-3-(1-carboxyvinyl)-D-glucosamine. Reaction R00660.
